Path2Models BMID000000141446: Reactions with no subsystem (part 4 of 6)
Organism: Yersinia pseudotuberculosis serotype O:1b (strain IP 31758)
816 reactions and 594 genes.

427. R04049, EC 1.1.1.125
   H(+) + NADH(2-) + 3-dehydro-2-deoxy-D-gluconate <=> 2-deoxy-D-gluconate + NAD(+)  (intracellular)
   Genes: MetaCyc_GH71_956_MONOMER or MetaCyc_GH71_1734_MONOMER

428. MNXR23934_i, EC 1.3.1.9
   H(+) + NADH(2-) + a trans-octadec-2-enoyl-[acp] <=> a stearoyl-[acp] + NAD(+)  (intracellular)

429. FADH2:NAD+ oxidoreductase, EC 1.5.1.37, 1.5.1.45
   2 H(+) + NADH(2-) + FAD <=> H(+) + FADH2 + NAD(+)  (intracellular)
   Genes: MetaCyc_GH71_2410_MONOMER

430. MNXR61936_i, EC 1.3.1.76
   2 H(+) + NADH(2-) + sirohydrochlorin <=> H(+) + precorrin-2(7-) + NAD(+)  (intracellular)
   Genes: MetaCyc_GH71_3393_MONOMER or MetaCyc_GH71_4064_MONOMER

431. MNXR6043_i, EC 2.1.1.107
   S-adenosyl-L-homocysteine + precorrin-2(7-) <=> S-adenosyl-L-methionine + precorrin-1(8-)  (intracellular)
   Genes: MetaCyc_GH71_206_MONOMER

432. S-adenosyl-L-methionine:uroporphyrinogen-III C-methyltransferase, EC 2.1.1.107
   H(+) + S-adenosyl-L-homocysteine + precorrin-1(8-) <=> S-adenosyl-L-methionine + uroporphyrinogen III(8-)  (intracellular)
   Genes: MetaCyc_GH71_206_MONOMER

433. MNXR57386_i, EC 2.1.1.171
   H(+) + N2-methylguanine966 in 16S rRNA + S-adenosyl-L-homocysteine <=> guanine966 in 16S rRNA + S-adenosyl-L-methionine  (intracellular)
   Genes: MetaCyc_GH71_248_MONOMER

434. MNXR5286_i, EC 2.1.1.107
   H(+) + 2 S-adenosyl-L-homocysteine + precorrin-2(7-) <=> 2 S-adenosyl-L-methionine + uroporphyrinogen III(8-)  (intracellular)
   Genes: MetaCyc_GH71_206_MONOMER

435. MNXR35271_i, EC 2.1.1.64
   H(+) + S-adenosyl-L-homocysteine + ubiquinol-9 <=> S-adenosyl-L-methionine + 3-demethylubiquinol-9  (intracellular)
   Genes: MetaCyc_GH71_2831_MONOMER

436. MNXR23718_i, EC 2.1.1.64
   H(+) + ubiquinol-7 + S-adenosyl-L-homocysteine <=> S-adenosyl-L-methionine + 3-demethylubiquinol-7  (intracellular)
   Genes: MetaCyc_GH71_2831_MONOMER

437. MNXR1632_i, EC 2.1.1.64
   H(+) + S-adenosyl-L-homocysteine + ubiquinol-8 <=> S-adenosyl-L-methionine + 3-demethylubiquinol-8  (intracellular)

438. MNXR13760_i, EC 2.1.1.64
   H(+) + S-adenosyl-L-homocysteine + ubiquinol-6 <=> S-adenosyl-L-methionine + 3-demethylubiquinol-6  (intracellular)
   Genes: MetaCyc_GH71_2831_MONOMER

439. MNXR57388_i, EC 2.1.1.173
   H(+) + N2-methylguanine2445 in 23S rRNA + S-adenosyl-L-homocysteine <=> guanine2445 in 23S rRNA + S-adenosyl-L-methionine  (intracellular)
   Genes: MetaCyc_GH71_2611_MONOMER

440. MNXR23725_i, EC 2.1.1.64
   H(+) + S-adenosyl-L-homocysteine + ubiquinol-10 <=> S-adenosyl-L-methionine + 3-demethylubiquinol-10  (intracellular)

441. MNXR32575_i, EC 4.2.1.75
   H2O + uroporphyrinogen III(8-) <=> hydroxymethylbilane  (intracellular)
   Genes: MetaCyc_GH71_207_MONOMER

442. MNXR37222_i, EC 2.5.1.61
   4 H(+) + H2O + 4 porphobilinogen(1-) <=> 4 H(+) + 4 NH4(+) + hydroxymethylbilane  (intracellular)
   Genes: MetaCyc_GH71_208_MONOMER

443. MNXR61966_i, EC 2.3.2.5
   H(+) + NH4(+) + a 5-oxoprolyl-peptide <=> an L-glutaminyl-peptide  (intracellular)
   Genes: MetaCyc_GH71_178_MONOMER

444. MNXR24109_i, EC 3.5.4.-
   H2O + [tRNAArg2]-adenosine34 <=> NH4(+) + [tRNAArg2]-inosine34  (intracellular)
   Genes: MetaCyc_GH71_1176_MONOMER

445. MNXR63351_i
   2 H(+) + H2O + dioxygen + 4-Imidazolone-5-propanoate <=> NH4(+) + formate + 4-oxoglutaramate  (intracellular)

446. glycinamide ribonucleotide transformylase, EC 2.1.2.-
   H(+) + N(2)-formyl-N(1)-(5-phospho-D-ribosyl)glycinamide(2-) + ADP + phosphate <=> ATP + formate + N(1)-(5-phospho-D-ribosyl)glycinamide(1-)  (intracellular)
   Genes: MetaCyc_GH71_2405_MONOMER

447. GTP 7,8-8,9-dihydrolase, EC 3.5.4.16
   H2O + GTP <=> H(+) + formate + 7,8-dihydroneopterin 3'-triphosphate(4-)  (intracellular)
   Genes: MetaCyc_GH71_2527_MONOMER

448. MNXR37985_i
   H2O + 4-deoxy-4-formamido-α-L-arabinopyranosyl ditrans,octacis-undecaprenyl phosphate <=> 4-amino-4-deoxy-alpha-L-arabinopyranosyl ditrans,octacis-undecaprenyl phosphate + formate  (intracellular)

449. MNXR63857_i, EC 2.4.2.43
   2 4-amino-4-deoxy-alpha-L-arabinopyranosyl ditrans,octacis-undecaprenyl phosphate + Kdo2-lipid A(6-) <=> (beta-L-Ara4N)2-(KDO)2-lipid A(2-) + 2 ditrans,octacis-undecaprenyl phosphate  (intracellular)
   Genes: MetaCyc_GH71_1769_MONOMER

450. MNXR37391_i, EC 2.7.8.13
   ditrans,octacis-undecaprenyl phosphate + UDP-N-acetylmuramoyl-L-alanyl-γ-D-glutamyl-L-lysyl-D-alanine <=> N-acetylmuramoyl-L-alanyl-γ-D-glutamyl-L-lysyl- D-alanyl-diphosphoundecaprenol + UMP(2-)  (intracellular)
   Genes: MetaCyc_GH71_3478_MONOMER

451. MNXR62354_i, EC 2.4.1.227
   H(+) + N-acetylmuramoyl-L-alanyl-D-glutamyl-L-lysyl-D-alanine-diphosphoundecaprenyl-N-acetylglucosamine + UDP <=> N-acetylmuramoyl-L-alanyl-γ-D-glutamyl-L-lysyl- D-alanyl-diphosphoundecaprenol + UDP-N-acetyl-alpha-D-glucosamine(2-)  (intracellular)
   Genes: MetaCyc_GH71_3475_MONOMER

452. MNXR62270_i, EC 2.4.1.227
   H(+) + N-acetylglucosamine--N-acetylmuramyl-(pentapeptide) pyrophosphoryl-decaprenol + UDP <=> N-acetylmuramoyl-pentapeptide-diphospho-decaprenol + UDP-N-acetyl-alpha-D-glucosamine(2-)  (intracellular)
   Genes: MetaCyc_GH71_3475_MONOMER

453. MNXR62269_i, EC 2.7.8.-
   UDP-N-acetylmuramoyl-L-alanyl-D-glutamyl-6-carboxy-L-lysyl-D-alanyl-D-alanine + trans,octacis-decaprenyl phosphate <=> N-acetylmuramoyl-pentapeptide-diphospho-decaprenol + UMP(2-)  (intracellular)
   Genes: MetaCyc_GH71_3478_MONOMER

454. MNXR36198_i, EC 2.7.8.13
   UDP-N-acetylmuramoyl-L-alanyl-gamma-D-glutamyl-L-lysyl-D-alanyl-D-alanine(3-) + ditrans,octacis-undecaprenyl phosphate <=> undecaprenyldiphosphonato-N-acetylmuramoyl-L-alanyl-D-gamma-glutamyl-L-lysyl-D-alanyl-D-alanine + UMP(2-)  (intracellular)
   Genes: MetaCyc_GH71_3478_MONOMER

455. RXN-14025
   UMP(2-) + H2O <=> uridine + phosphate  (intracellular)
   Genes: MetaCyc_GH71_3111_MONOMER or MetaCyc_GH71_3384_MONOMER

456. MNXR14429_i, EC 3.1.3.2, 3.6.1.29, 3.6.1.5
   H(+) + 2 H(+) + UMP(2-) + 2 phosphate <=> UTP (3-) + 2 H2O  (intracellular)

457. MNXR24870_i, EC 2.7.7.59
   diphosphate(3-) + a uridylylated PII protein <=> a PII protein + UTP (3-)  (intracellular)
   Genes: MetaCyc_GH71_1038_MONOMER

458. UDP-N-acetyl-D-glucosamine:undecaprenyl-phosphate N-acetyl-D-glucosamine phosphotransferase, EC 2.7.8.33
   UDP-N-acetyl-alpha-D-glucosamine(2-) + ditrans,octacis-undecaprenyl phosphate <=> N-acetyl-D-glucosaminyldiphospho-ditrans,octacis-undecaprenol + UMP(2-)  (intracellular)
   Genes: MetaCyc_GH71_188_MONOMER

459. MNXR56888_i, EC 2.4.1.180
   H(+) + UDP + beta-D-ManNAcA-(1->4)-alpha-D-GlcNAc-1-diphospho-ditrans,octacis-undecaprenol <=> N-acetyl-D-glucosaminyldiphospho-ditrans,octacis-undecaprenol + UDP-N-acetyl-beta-D-mannosaminouronate  (intracellular)
   Genes: MetaCyc_GH71_199_MONOMER

460. MNXR64215_i, EC 1.1.1.-
   H2O + 2 NAD(+) + UDP-N-acetyl-alpha-D-mannosamine <=> 3 H(+) + 2 NADH(2-) + UDP-N-acetyl-beta-D-mannosaminouronate  (intracellular)
   Genes: MetaCyc_GH71_191_MONOMER

461. MNXR9877_i, EC 3.6.1.18, 3.6.1.22, 3.6.1.9
   2 H(+) + AMP + NMNH <=> NADH(2-) + H2O  (intracellular)
   Genes: MetaCyc_GH71_3950_MONOMER

462. MNXR37188_i, EC 1.1.1.57
   H(+) + NADH(2-) + keto-D-fructuronate <=> D-mannonate + NAD(+)  (intracellular)
   Genes: MetaCyc_GH71_2761_MONOMER

463. MNXR61443_i, EC 1.1.1.178
   H(+) + NADH(2-) + 2-methylacetoacetyl-CoA(4-) <=> 2-methyl-3-hydroxybutyryl-CoA + NAD(+)  (intracellular)

464. MNXR64201_i, EC 4.2.1.17
   H2O + 2-methylbut-2-enoyl-CoA <=> 2-methyl-3-hydroxybutyryl-CoA  (intracellular)
   Genes: MetaCyc_GH71_2574_MONOMER

465. MNXR22320_i, EC 1.1.1.35
   H(+) + NADH(2-) + 3,24-dioxocholest-4-en-26-oyl-CoA <=> NAD(+) + 24-hydroxy-3-oxocholest-4-en-26-oyl-CoA  (intracellular)
   Genes: MetaCyc_GH71_293_MONOMER or MetaCyc_GH71_1440_MONOMER

466. MNXR22345_i, EC 1.1.1.35
   H(+) + NADH(2-) + 3-[(3aS,4S,5R,7aS)-5-hydroxy-7a-methyl-1-oxo-octahydro-1H-inden-4-yl]-3-oxopropanoyl-CoA <=> NAD(+) + 3-[(3aS,4S,5R,7aS)-5-hydroxy-7a-methyl-1-oxo-octahydro-1H-inden-4-yl]-3-hydroxypropanoyl-CoA  (intracellular)
   Genes: MetaCyc_GH71_293_MONOMER or MetaCyc_GH71_1440_MONOMER

467. MNXR22344_i, EC 4.2.1.-
   H2O + (2E)-3-[(3aS,4S,5R,7aS)-5-hydroxy-7a-methyl-1-oxo-octahydro-1H-inden-4-yl]prop-2-enoyl-CoA <=> 3-[(3aS,4S,5R,7aS)-5-hydroxy-7a-methyl-1-oxo-octahydro-1H-inden-4-yl]-3-hydroxypropanoyl-CoA  (intracellular)

468. MNXR62610_i, EC 1.1.1.35
   H(+) + NADH(2-) + 3-oxodecanoyl-CoA <=> (S)-3-hydroxydecanoyl-CoA + NAD(+)  (intracellular)

469. MNXR62629_i, EC 1.1.1.35
   H(+) + NADH(2-) + 3-oxohexanoyl-CoA <=> (S)-3-hydroxyhexanoyl-CoA + NAD(+)  (intracellular)

470. MNXR21331_i, EC 1.1.1.35
   H(+) + NADH(2-) + 4-hydroxybenzoyl-acetyl-CoA <=> 3-(4-hydroxyphenyl)-3-hydroxy-propionyl-CoA + NAD(+)  (intracellular)
   Genes: MetaCyc_GH71_293_MONOMER or MetaCyc_GH71_1440_MONOMER

471. MNXR21330_i, EC 4.2.1.17
   H2O + 4-coumaroyl-CoA <=> 3-(4-hydroxyphenyl)-3-hydroxy-propionyl-CoA  (intracellular)
   Genes: MetaCyc_GH71_2574_MONOMER

472. MNXR62429_i, EC 1.1.1.35
   H(+) + NADH(2-) + acetoacetyl-CoA <=> (S)-3-hydroxybutanoyl-CoA(4-) + NAD(+)  (intracellular)

473. MNXR22324_i, EC 1.1.1.35
   H(+) + NADH(2-) + 3,22-dioxochol-4-en-24-oyl-CoA <=> NAD(+) + 22-hydroxy-3-oxochol-4-en-24-oyl-CoA  (intracellular)
   Genes: MetaCyc_GH71_293_MONOMER or MetaCyc_GH71_1440_MONOMER

474. MNXR61938_i, EC 6.5.1.2
   DNA + NAD(+) + (deoxynucleotides)(m) <=> AMP + beta-nicotinamide D-ribonucleotide + (deoxynucleotides)(m)  (intracellular)
   Genes: MetaCyc_GH71_1354_MONOMER

475. MNXR62331_i, EC 1.2.1.27
   H(+) + NADH(2-) + bicarbonate + propanoyl-CoA <=> CoA + H2O + NAD(+) + (S)-methylmalonate semialdehyde  (intracellular)

476. RXN-14056
   (R)-methylmalonate-semialdehyde <=> (S)-methylmalonate semialdehyde  (intracellular)

477. MNXR26379_i, EC 1.17.1.4
   2 H(+) + NADH(2-) + urate <=> 9H-xanthine + H2O + NAD(+)  (intracellular)

478. (S)-Propane-1,2-diol:NAD+ oxidoreductase, EC 1.1.1.77
   H(+) + NADH(2-) + (S)-lactaldehyde <=> (S)-propane-1,2-diol + NAD(+)  (intracellular)
   Genes: MetaCyc_GH71_3856_MONOMER

479. (R)-Propane-1,2-diol:NAD+ oxidoreductase, EC 1.1.1.21, 1.1.1.77
   H(+) + NADH(2-) + (R)-lactaldehyde <=> NAD(+) + (R)-propane-1,2-diol  (intracellular)
   Genes: MetaCyc_GH71_3856_MONOMER

480. MNXR62675_i, EC 1.2.1.-
   H(+) + NADH(2-) + propanoyl-CoA <=> CoA + NAD(+) + propanal  (intracellular)

481. MNXR22552_i, EC 1.1.1.-
   NADH(2-) + CO(2) + D-ribulose 5-phosphate(2-) <=> 6-phosphonatooxy-D-gluconate + NAD(+)  (intracellular)

482. MNXR24159_i, EC 1.-.-.-
   NADH(2-) + Ox-Hybrid-Cluster-Proteins <=> Red-Hybrid-Cluster-Proteins + NAD(+)  (intracellular)
   Genes: MetaCyc_GH71_2676_MONOMER

483. MNXR22349_i
   NADH(2-) + H2O <=> (6R)-6beta-hydroxy-1,4,5,6-tetrahydronicotinamide adenine dinucleotide  (intracellular)

484. MNXR22348_i
   NADH(2-) + H2O <=> (6S)-6beta-hydroxy-1,4,5,6-tetrahydronicotinamide adenine dinucleotide  (intracellular)

485. MNXR63867_i, EC 2.7.8.30
   UDP + 4-deoxy-4-formamido-α-L-arabinopyranosyl ditrans,octacis-undecaprenyl phosphate <=> UDP-4-deoxy-4-formamido-beta-L-arabinose + ditrans,octacis-undecaprenyl phosphate  (intracellular)

486. Formyl-L-methionyl peptide amidohydrolase, EC 3.5.1.88
   H2O + formyl-L-methionyl peptide <=> H(+) + formate + methionyl peptide  (intracellular)
   Genes: MetaCyc_GH71_3987_MONOMER

487. MNXR22864_i
   H2O + formyl-isoglutamine <=> formate + L-isoglutamine  (intracellular)

488. MNXR24226_i
   H(+) + NH4(+) <=> NH4(+)  (intracellular)

489. ammonia:acceptor oxidoreductase, EC 1.7.99.1
   AH2 + hydroxylamine <=> NH4(+) + H2O + an oxidized electron acceptor  (intracellular)
   Genes: MetaCyc_GH71_2675_MONOMER

490. MNXR62780_i
   H2O + an oxidized electron acceptor + 4-oxo-4-(pyridin-3-yl)butanoate <=> AH2 + 4-(6-hydroxypyridin-3-yl)-4-oxobutanoate  (intracellular)

491. MNXR62680_i, EC 1.3.99.-
   AH2 + (2E)-3-[(3aS,4S,5R,7aS)-5-hydroxy-7a-methyl-1-oxo-octahydro-1H-inden-4-yl]prop-2-enoyl-CoA <=> 5-hydroxy-3-[(3aS,4S,5R,7aS)-7a-methyl-1,5-dioxo-octahydro-1H-inden-4-yl]propanoyl-CoA + an oxidized electron acceptor  (intracellular)

492. MNXR22342_i, EC 1.1.1.145
   H(+) + NADPH + 3-[(3aS,4S,7aS)-7a-methyl-1,5-dioxo-octahydro-1H-inden-4-yl]propanoyl-CoA <=> 5-hydroxy-3-[(3aS,4S,5R,7aS)-7a-methyl-1,5-dioxo-octahydro-1H-inden-4-yl]propanoyl-CoA + NADP(+)  (intracellular)

493. NADPH2:quinone oxidoreductase, EC 1.6.5.5
   a quinone + NADPH <=> NADP(+) + semiquinone  (intracellular)
   Genes: MetaCyc_GH71_410_MONOMER or MetaCyc_GH71_3864_MONOMER

494. protein-dithiol:NADP+ oxidoreductase, EC 1.8.1.8
   H(+) + [protein]-disulfide + NADPH <=> [protein]-dithiol + NADP(+)  (intracellular)
   Genes: MetaCyc_GH71_3778_MONOMER

495. 3-succinoylsemialdehyde-pyridine dehydrogenase, EC 1.2.1.83
   2 H(+) + NADPH + 4-oxo-4-(pyridin-3-yl)butanoate <=> 4-oxo-4-(pyridin-3-yl)butanal + H2O + NADP(+)  (intracellular)

496. pesudooxynicotine oxidase, EC 1.4.3.24
   H2O + dioxygen + pseudooxynicotine <=> 4-oxo-4-(pyridin-3-yl)butanal + hydrogen peroxide + methylammonium  (intracellular)

497. reduced-riboflavin:NADP+ oxidoreductase, EC 1.5.1.30, 1.5.1.41
   2 H(+) + riboflavin + NADPH <=> H(+) + reduced riboflavin + NADP(+)  (intracellular)
   Genes: MetaCyc_GH71_291_MONOMER or MetaCyc_GH71_366_MONOMER

498. nitric oxide, NADPH2:oxygen oxidoreductase, EC 1.14.12.17
   H(+) + 2 nitrate + NADP(+) <=> 2 nitric oxide + 2 dioxygen + NADPH  (intracellular)
   Genes: MetaCyc_GH71_1189_MONOMER

499. N-Methyl-L-amino-acid:oxygen oxidoreductase (demethylating), EC 1.5.3.2
   hydrogen peroxide + an L-amino acid + formaldehyde <=> N-methyl-L-amino acid + H2O + dioxygen  (intracellular)
   Genes: MetaCyc_GH71_1604_MONOMER

500. MNXR22261_i, EC 1.4.3.19
   H(+) + 2-iminoacetate + hydrogen peroxide <=> glycine + dioxygen  (intracellular)

501. MNXR63160_i, EC 3.4.11.2
   H2O + 4-hydroxy-2-nonenal-[Cys-Gly] conjugate <=> glycine + 4-hydroxy-2-nonenal-[L-Cys] conjugate  (intracellular)
   Genes: MetaCyc_GH71_2615_MONOMER

502. MNXR36124_i, EC 3.4.11.2
   S-alkyl-L-cysteine + glycine <=> a [Cys-Gly]-S-conjugate + H2O  (intracellular)
   Genes: MetaCyc_GH71_2615_MONOMER

503. MNXR63636_i, EC 1.2.1.76
   H(+) + NADPH + succinyl-CoA <=> CoA + 4-oxobutanoate + NADP(+)  (intracellular)
   Genes: MetaCyc_GH71_2751_MONOMER

504. 2-dehydro-D-gluconate:NADP+ 2-oxidoreductase, EC 1.1.1.274
   H(+) + NADPH + 2,5-didehydro-D-gluconate <=> NADP(+) + 2-dehydro-D-gluconate  (intracellular)
   Genes: MetaCyc_GH71_603_MONOMER or MetaCyc_GH71_1078_MONOMER

505. MNXR27149_i, EC 1.1.1.-
   H(+) + 3-keto-beta-D-galactose + NADPH <=> beta-D-galactose + NADP(+)  (intracellular)

506. MNXR22118_i, EC 3.2.1.23
   2 H2O + XLLG xyloglucan oligosaccharide <=> 2 beta-D-galactose + XXXG xyloglucan oligosaccharide  (intracellular)
   Genes: MetaCyc_GH71_939_MONOMER or MetaCyc_GH71_1669_MONOMER

507. MNXR22117_i, EC 3.2.1.23
   H2O + XLXG xyloglucan oligosaccharide <=> beta-D-galactose + XXXG xyloglucan oligosaccharide  (intracellular)
   Genes: MetaCyc_GH71_939_MONOMER or MetaCyc_GH71_1669_MONOMER

508. MNXR22116_i, EC 3.2.1.23
   H2O + XXLG xyloglucan oligosaccharide <=> beta-D-galactose + XXXG xyloglucan oligosaccharide  (intracellular)
   Genes: MetaCyc_GH71_939_MONOMER or MetaCyc_GH71_1669_MONOMER

509. MNXR61701_i, EC 3.2.1.23
   H2O + a beta-D-galactoside <=> beta-D-galactose + a non galactosylated galactose acceptor  (intracellular)
   Genes: MetaCyc_GH71_939_MONOMER or MetaCyc_GH71_1669_MONOMER

510. MNXR8754_i, EC 5.1.3.3, 5.1.3.-
   beta-D-galactose <=> alpha-D-galactose  (intracellular)
   Genes: MetaCyc_GH71_2034_MONOMER or MetaCyc_GH71_2921_MONOMER

511. MNXR21524_i, EC 3.2.1.22
   stachyose + H2O <=> alpha-D-galactose + raffinose  (intracellular)
   Genes: MetaCyc_GH71_2451_MONOMER

512. MNXR62547_i, EC 3.2.1.22
   A + alpha-D-galactose <=> H2O + alpha-D-galactoside  (intracellular)
   Genes: MetaCyc_GH71_2451_MONOMER

513. MNXR20373_i, EC 2.7.1.6
   H(+) + alpha-D-galactose 1-phosphate(2-) + ADP <=> ATP + alpha-D-galactose  (intracellular)
   Genes: MetaCyc_GH71_2920_MONOMER

514. (R)-2-hydroxy-acid:acceptor 2-oxidoreductase, EC 1.1.99.6
   pyruvate + AH2 <=> (R)-lactate + an oxidized electron acceptor  (intracellular)
   Genes: MetaCyc_GH71_1515_MONOMER or MetaCyc_GH71_2753_MONOMER

515. MNXR62003_i, EC 1.1.99.13
   AH2 + 3'-ketolactose <=> an oxidized electron acceptor + alpha-lactose  (intracellular)

516. MNXR62005_i, EC 2.7.1.69
   3'-phospho-L-histidine + alpha-lactose <=> lactose 6-phosphate + a [protein]-L-histidine  (intracellular)
   Genes: MetaCyc_GH71_445_MONOMER or MetaCyc_GH71_961_MONOMER or MetaCyc_GH71_1122_MONOMER or MetaCyc_GH71_1626_MONOMER or MetaCyc_GH71_2422_MONOMER or MetaCyc_GH71_2740_MONOMER or MetaCyc_GH71_2979_MONOMER or MetaCyc_GH71_3618_MONOMER or MetaCyc_GH71_3619_MONOMER or MetaCyc_GH71_4236_MONOMER

517. MNXR61610_i, EC 2.7.1.69
   sucrose + 3'-phospho-L-histidine <=> a [protein]-L-histidine + sugar phosphate  (intracellular)
   Genes: MetaCyc_GH71_445_MONOMER or MetaCyc_GH71_961_MONOMER or MetaCyc_GH71_1122_MONOMER or MetaCyc_GH71_1626_MONOMER or MetaCyc_GH71_2422_MONOMER or MetaCyc_GH71_2740_MONOMER or MetaCyc_GH71_2979_MONOMER or MetaCyc_GH71_3618_MONOMER or MetaCyc_GH71_3619_MONOMER or MetaCyc_GH71_4236_MONOMER

518. MNXR19579_i, EC 2.7.13.3
   H(+) + a protein N-phospho-L-histidine + ADP <=> ATP + a [protein]-L-histidine  (intracellular)
   Genes: MetaCyc_GH71_29_MONOMER or MetaCyc_GH71_86_MONOMER or MetaCyc_GH71_895_MONOMER or MetaCyc_GH71_1134_MONOMER or MetaCyc_GH71_1244_MONOMER or MetaCyc_GH71_1647_MONOMER or MetaCyc_GH71_1679_MONOMER or MetaCyc_GH71_1870_MONOMER or MetaCyc_GH71_2170_MONOMER or MetaCyc_GH71_2828_MONOMER or MetaCyc_GH71_3410_MONOMER or MetaCyc_GH71_3702_MONOMER or MetaCyc_GH71_4084_MONOMER or MetaCyc_GH71_4186_MONOMER

519. MNXR61613_i, EC 2.7.3.9
   pyruvate + 3'-phospho-L-histidine <=> a [protein]-L-histidine + phosphoenolpyruvate  (intracellular)
   Genes: MetaCyc_GH71_1004_MONOMER or MetaCyc_GH71_1349_MONOMER

520. Phosphoenolpyruvate:glycerone phosphotransferase, EC 2.7.1.121
   pyruvate + glycerone phosphate <=> glycerone + phosphoenolpyruvate  (intracellular)
   Genes: MetaCyc_GH71_3373_MONOMER or MetaCyc_GH71_3374_MONOMER

521. MNXR37937_i, EC 4.1.2.-
   glycerone + D-glyceraldehyde 3-phosphate <=> beta-D-fructofuranose 6-phosphate(2-)  (intracellular)
   Genes: MetaCyc_GH71_1953_MONOMER

522. Sugar-phosphate phosphohydrolase, EC 3.1.3.23
   H2O + sugar phosphate <=> sucrose + phosphate  (intracellular)
   Genes: MetaCyc_GH71_232_MONOMER or MetaCyc_GH71_4257_MONOMER

523. MNXR63914_i, EC 3.2.1.-
   alpha-lactose <=> beta-(1->6)-galactobiose  (intracellular)
   Genes: MetaCyc_GH71_939_MONOMER

524. MNXR49244_i, EC 1.1.5.-
   pyruvate + an electron-transfer-related quinol <=> an electron-transfer-related quinone + (R)-lactate  (intracellular)
   Genes: MetaCyc_GH71_2868_MONOMER

525. MNXR49865_i, EC 1.1.5.3
   glycerone phosphate + an electron-transfer-related quinol <=> an electron-transfer-related quinone + sn-glycerol 3-phosphate(2-)  (intracellular)
   Genes: MetaCyc_GH71_237_MONOMER or MetaCyc_GH71_238_MONOMER or MetaCyc_GH71_239_MONOMER or MetaCyc_GH71_4105_MONOMER

526. Glycerophosphodiester glycerophosphohydrolase, EC 3.1.4.46
   H2O + glycerol 1-phosphodiester <=> H(+) + sn-glycerol 3-phosphate(2-) + a primary alcohol  (intracellular)
   Genes: MetaCyc_GH71_2101_MONOMER or MetaCyc_GH71_2106_MONOMER or MetaCyc_GH71_3238_MONOMER or MetaCyc_GH71_234_MONOMER or MetaCyc_GH71_270_MONOMER

527. phosphate-monoester phosphohydrolase, EC 3.1.3.1, 3.1.3.2
   a primary alcohol + phosphate <=> phosphate monoester (0) + H2O  (intracellular)
   Genes: MetaCyc_GH71_1880_MONOMER

528. MNXR61891_i, EC 3.2.1.31
   acceptor beta-D-glucuronoside + H2O <=> a primary alcohol + D-glucuronate  (intracellular)

529. MNXR61450_i, EC 1.11.1.15
   [protein]-disulfide + H2O + a primary alcohol <=> alkyl hydroperoxide + 2 peptidyl-cysteine  (intracellular)
   Genes: MetaCyc_GH71_139_MONOMER or MetaCyc_GH71_1278_MONOMER

530. MNXR63926_i, EC 1.11.1.15
   thioredoxin + alkyl hydroperoxide <=> thioredoxin disulfide + H2O + a primary alcohol  (intracellular)
   Genes: MetaCyc_GH71_1840_MONOMER or MetaCyc_GH71_139_MONOMER or MetaCyc_GH71_1278_MONOMER

531. MNXR61474_i, EC 1.8.4.12
   thioredoxin + a protein-L-methionine-(R)-S-oxide <=> thioredoxin disulfide + H2O + L-methionine zwitterion  (intracellular)
   Genes: MetaCyc_GH71_2031_MONOMER

532. MNXR61744_i, EC 3.4.11.18
   H2O + a protein with N-terminal methionine <=> L-methionine zwitterion + a peptide  (intracellular)
   Genes: MetaCyc_GH71_1039_MONOMER or MetaCyc_GH71_3361_MONOMER

533. MNXR63596_i, EC 1.8.4.11
   thioredoxin + a protein-L-methionine-(S)-S-oxide <=> thioredoxin disulfide + H2O + L-methionine zwitterion  (intracellular)
   Genes: MetaCyc_GH71_3720_MONOMER

534. MNXR64198_i
   thioredoxin <=> thioredoxin disulfide + 2 e(-)  (intracellular)

535. 2'-Deoxyribonucleoside triphosphate:oxydized-thioredoxin 2'-oxidoreductase, EC 1.17.4.2
   thioredoxin + ribonucleoside triphosphate <=> thioredoxin disulfide + H2O + 2'-deoxyribonucleoside triphosphate  (intracellular)
   Genes: MetaCyc_GH71_3646_MONOMER

536. Deoxynucleoside triphosphate:DNA deoxynucleotidyltransferase, EC 2.7.7.31, 2.7.7.49, 2.7.7.7
   2'-deoxyribonucleoside triphosphate + DNA <=> diphosphate(3-) + DNA  (intracellular)
   Genes: MetaCyc_GH71_22_MONOMER or MetaCyc_GH71_1056_MONOMER or MetaCyc_GH71_1085_MONOMER or MetaCyc_GH71_1624_MONOMER or MetaCyc_GH71_2397_MONOMER or MetaCyc_GH71_3005_MONOMER or MetaCyc_GH71_3138_MONOMER or MetaCyc_GH71_3237_MONOMER or MetaCyc_GH71_3504_MONOMER or MetaCyc_GH71_3592_MONOMER or MetaCyc_GH71_3634_MONOMER or MetaCyc_GH71_4260_MONOMER

537. MNXR61634_i, EC 3.1.11.1
   H2O + DNA <=> DNA + a nucleoside monophosphate  (intracellular)
   Genes: MetaCyc_GH71_2477_MONOMER

538. MNXR36846_i, EC 3.1.11.2
   DNA <=> DNA + a nucleoside monophosphate  (intracellular)
   Genes: MetaCyc_GH71_2021_MONOMER

539. MNXR36848_i, EC 3.1.13.1
   a nucleoside monophosphate <=> RNase II degradation substrate mRNA  (intracellular)
   Genes: MetaCyc_GH71_416_MONOMER or MetaCyc_GH71_1803_MONOMER or MetaCyc_GH71_1949_MONOMER

540. MNXR37998_i, EC 3.1.13.1
   a tRNA precursor with a 5' extension and a long 3' trailer <=> a tRNA precursor with a 5' extension and a short 3' extension + a nucleoside monophosphate  (intracellular)
   Genes: MetaCyc_GH71_416_MONOMER or MetaCyc_GH71_1803_MONOMER or MetaCyc_GH71_1949_MONOMER

541. MNXR19665_i, EC 3.1.26.5
   a tRNA precursor with a 5' extension and a short 3' extension <=> a single-stranded RNA + a tRNA precursor with a short 3' extension  (intracellular)
   Genes: MetaCyc_GH71_416_MONOMER or MetaCyc_GH71_1803_MONOMER or MetaCyc_GH71_4263_MONOMER

542. MNXR19663_i, EC 3.1.26.3
   RNase III mRNA processing substrate <=> RNase III processing product mRNA + 2 a single-stranded RNA  (intracellular)
   Genes: MetaCyc_GH71_416_MONOMER or MetaCyc_GH71_1803_MONOMER or MetaCyc_GH71_1167_MONOMER or MetaCyc_GH71_2058_MONOMER

543. MNXR24308_i, EC 3.1.26.5
   a tRNA precursor with a 5' extension <=> a single-stranded RNA + an uncharged tRNA  (intracellular)
   Genes: MetaCyc_GH71_416_MONOMER or MetaCyc_GH71_1803_MONOMER or MetaCyc_GH71_4263_MONOMER

544. MNXR24321_i, EC 3.1.26.12
   RNase E mRNA processing substrate <=> RNase E processing product mRNA + a single-stranded RNA  (intracellular)
   Genes: MetaCyc_GH71_416_MONOMER or MetaCyc_GH71_1609_MONOMER or MetaCyc_GH71_1803_MONOMER

545. MNXR19661_i, EC 3.1.26.12
   RNase E degradation substrate mRNA <=> a single-stranded RNA  (intracellular)
   Genes: MetaCyc_GH71_416_MONOMER or MetaCyc_GH71_1609_MONOMER or MetaCyc_GH71_1803_MONOMER

546. MNXR24322_i, EC 3.1.26.12
   5S rRNA + 2 a single-stranded RNA <=> 9S rRNA  (intracellular)
   Genes: MetaCyc_GH71_416_MONOMER or MetaCyc_GH71_1609_MONOMER or MetaCyc_GH71_1803_MONOMER

547. MNXR24323_i, EC 3.1.26.12
   RNase G degradation substrate mRNA <=> 2 a single-stranded RNA  (intracellular)
   Genes: MetaCyc_GH71_416_MONOMER or MetaCyc_GH71_1609_MONOMER or MetaCyc_GH71_1803_MONOMER

548. MNXR38002_i, EC 3.1.13.5
   a tRNA precursor with a short 3' extension <=> an uncharged tRNA + a nucleoside monophosphate  (intracellular)
   Genes: MetaCyc_GH71_1803_MONOMER

549. MNXR38000_i, EC 2.7.7.56
   ribonucleoside diphosphate + an uncharged tRNA <=> a tRNA precursor with a short 3' extension + phosphate  (intracellular)
   Genes: MetaCyc_GH71_59_MONOMER

550. MNXR38004_i, EC 3.1.13.1
   a nucleoside monophosphate <=> mutated tRNA  (intracellular)
   Genes: MetaCyc_GH71_1949_MONOMER

551. MNXR37944_i, EC 3.1.13.1
   a tRNA precursor with a 5' extension and a long 3' trailer <=> a tRNA precursor with a 5' extension + a nucleoside monophosphate  (intracellular)
   Genes: MetaCyc_GH71_1949_MONOMER

552. MNXR38001_i, EC 3.1.13.5
   a tRNA precursor with a 5' extension and a short 3' extension <=> a tRNA precursor with a 5' extension + a nucleoside monophosphate  (intracellular)
   Genes: MetaCyc_GH71_1803_MONOMER

553. MNXR37999_i, EC 2.7.7.56
   ribonucleoside diphosphate + a tRNA precursor with a 5' extension <=> a tRNA precursor with a 5' extension and a short 3' extension + phosphate  (intracellular)
   Genes: MetaCyc_GH71_59_MONOMER

554. MNXR24313_i, EC 3.1.26.12
   a polycistronic tRNA precursor <=> a tRNA precursor with a 5' extension and a short 3' extension + a polycistronic tRNA precursor  (intracellular)
   Genes: MetaCyc_GH71_416_MONOMER or MetaCyc_GH71_1609_MONOMER or MetaCyc_GH71_1803_MONOMER

555. MNXR24306_i, EC 3.1.26.12
   a polycistronic tRNA precursor <=> a polycistronic tRNA precursor + a tRNA precursor with a 5' extension and a long 3' trailer  (intracellular)
   Genes: MetaCyc_GH71_416_MONOMER or MetaCyc_GH71_1609_MONOMER or MetaCyc_GH71_1803_MONOMER

556. 5'-ribonucleotide phosphohydrolase, EC 3.1.3.31, 3.1.3.5
   H2O + a nucleoside monophosphate <=> ribonucleoside + phosphate  (intracellular)
   Genes: MetaCyc_GH71_2983_MONOMER or MetaCyc_GH71_3111_MONOMER or MetaCyc_GH71_3384_MONOMER